One subsystem of Achromobacter xylosoxidans GCF_002192695.1 (cristalzucsd/Achromobacter_xylosoxidans), a genome-scale metabolic model of Achromobacter xylosoxidans: 14 reactions and 18 genes.
The model file names no subsystems; reactions are grouped by the subsystem or pathway that their identifiers have in BiGG, VMH, KEGG or MetaCyc, so a group may be only a fragment of its pathway.

1. Phosphoribosylpyrophosphate synthetase, EC 2.7.6.1
   Alpha-D-Ribose 5-phosphate + ATP ⇌ H+ + 5-Phospho-alpha-D-ribose 1-diphosphate + AMP  (cytoplasm)
   Genes: I6I48_RS00155
   MetaNetX MNXR103215

2. ATP phosphoribosyltransferase, EC 2.4.2.17
   ATP + 5-Phospho-alpha-D-ribose 1-diphosphate → 1-(5-Phosphoribosyl)-ATP + Diphosphate  (cytoplasm)
   Genes: G_WP_088143713__46__1 and G_WP_088139594__46__1
   Rhea 18476, 18475; KEGG R01071; MetaNetX MNXR96132

3. Phosphoribosyl-ATP pyrophosphatase, EC 3.6.1.31
   1-(5-Phosphoribosyl)-ATP + H2O → 1-(5-Phosphoribosyl)-AMP + H+ + Diphosphate  (cytoplasm)
   Genes: G_WP_088143706__46__1
   Rhea 22829, 22828; KEGG R04035; MetaNetX MNXR103155

4. Phosphoribosyl-AMP cyclohydrolase, EC 3.5.4.19
   1-(5-Phosphoribosyl)-AMP + H2O → 1-(5-Phosphoribosyl)-5-[(5-phosphoribosylamino)methylideneamino]imidazole-4-carboxamide  (cytoplasm)
   Genes: G_WP_088143707__46__1
   Rhea 20049, 20050; KEGG R04037; MetaNetX MNXR103154

5. 1-(5-phosphoribosyl)-5-[(5-phosphoribosylamino)methylideneamino)imidazole-4-carboxamide isomerase, EC 5.3.1.16
   1-(5-Phosphoribosyl)-5-[(5-phosphoribosylamino)methylideneamino]imidazole-4-carboxamide ⇌ 5-[(5-phospho-1-deoxyribulos-1-ylamino)methylideneamino]-1-(5-phosphoribosyl)imidazole-4-carboxamide  (cytoplasm)
   Genes: G_WP_088143709__46__1
   Rhea 15471, 15472; KEGG R04640; MetaNetX MNXR103169

6. Imidazole-glycerol-3-phosphate synthase, EC 4.1.3.-, 2.4.2.-
   L-Glutamine + 5-[(5-phospho-1-deoxyribulos-1-ylamino)methylideneamino]-1-(5-phosphoribosyl)imidazole-4-carboxamide → H+ + 5-Amino-1-(5-Phospho-D-ribosyl)imidazole-4-carboxamide + D-erythro-1-(Imidazol-4-yl)glycerol 3-phosphate + L-Glutamate  (cytoplasm)
   Genes: G_WP_088143710__46__1 and G_WP_088143708__46__1
   Rhea 24796, 24794; KEGG R04558; MetaNetX MNXR100811

7. Imidazoleglycerol-phosphate dehydratase, EC 4.2.1.19
   D-erythro-1-(Imidazol-4-yl)glycerol 3-phosphate → 3-(Imidazol-4-yl)-2-oxopropyl phosphate + H2O  (cytoplasm)
   Genes: G_WP_013390948__46__1
   Rhea 11041, 11043; KEGG R03457; MetaNetX MNXR100813

8. Histidinol-phosphate transaminase, EC 2.6.1.9
   L-Glutamate + 3-(Imidazol-4-yl)-2-oxopropyl phosphate → 2-Oxoglutarate + L-Histidinol phosphate  (cytoplasm)
   Genes: G_WP_088143711__46__1 or G_WP_088139589__46__1
   Rhea 23747, 23745; KEGG R03243; MetaNetX MNXR95852

9. Histidinol-phosphatase, EC 3.1.3.15
   L-Histidinol phosphate + H2O → Phosphate + L-Histidinol  (cytoplasm)
   Genes: G_WP_088138527__46__1 or G_WP_088143507__46__1
   Rhea 14466, 14467; KEGG R03013; MetaNetX MNXR100642

10. Histidinol dehydrogenase, EC 1.1.1.23
   2 Nicotinamide adenine dinucleotide + H2O + L-Histidinol → 3 H+ + L-Histidine + 2 Nicotinamide adenine dinucleotide - reduced  (cytoplasm)
   Genes: G_WP_088143712__46__1
   Rhea 20641, 20642; KEGG R01158; MetaNetX MNXR100587

11. Histidase r, EC 4.3.1.3
   L-Histidine → Ammonium + Urocanate  (cytoplasm)
   Genes: G_WP_088143781__46__1

12. Urocanase, EC 4.2.1.49
   H2O + Urocanate → 4-Imidazolone-5-propanoate  (cytoplasm)
   Genes: G_WP_088143779__46__1

13. 4 Imidazolone 5 propanoate propionase
   H2O + 4-Imidazolone-5-propanoate → N-Formimino-L-glutamate  (cytoplasm)
   Genes: G_WP_088143782__46__1

14. N Formimino L glutamate formiminohydrolase
   H2O + N-Formimino-L-glutamate → L-Glutamate + Formamide  (cytoplasm)
   Genes: G_WP_088140214__46__1

Genes: G_WP_088143712__46__1, G_WP_013390948__46__1, I6I48_RS00155, G_WP_088143706__46__1, G_WP_088143707__46__1, G_WP_088143711__46__1, G_WP_088139589__46__1, G_WP_088138527__46__1, G_WP_088143507__46__1, G_WP_088143781__46__1, G_WP_088140214__46__1, G_WP_088143709__46__1, G_WP_088143779__46__1, G_WP_088143710__46__1, G_WP_088143708__46__1, G_WP_088143782__46__1, G_WP_088143713__46__1, G_WP_088139594__46__1

Subsystem: Histidine metabolism